Lactobacillus delbrueckii subsp. bulgaricus ATCC BAA-365 (Tjmoutinho/Lactobacillus): Alanine, aspartate and glutamate metabolism
Organism: Lactobacillus delbrueckii subsp. bulgaricus
9 reactions and 9 genes.
The model file names no subsystems; reactions are grouped by the subsystem or pathway that their identifiers have in BiGG, VMH, KEGG or MetaCyc, so a group may be only a fragment of its pathway.

reaction | equation | compartment | EC | gene rule | PMID
2-(Nomega-L-arginino)succinate arginine-lyase (fumarate-forming) | L-Argininosuccinate ⇌ L-Arginine + Fumarate | cytosol | 4.3.2.1 | 321956_._7_._peg_._785 or 321956_._7_._peg_._786 | -
L-Aspartate ammonia-lyase | L-Aspartate ⇌ NH3 + Fumarate | cytosol | 3.5.1.38, 4.3.1.1 | 321956_._7_._peg_._1591 | -
N-Acetyl-L-aspartate amidohydrolase | H2O + N-Acetyl-L-aspartate ⇌ Acetate + L-Aspartate | cytosol | 3.5.1.15 | 321956_._7_._peg_._283 | -
L-aspartate:L-glutamine amido-ligase (AMP-forming) | H2O + ATP + L-Aspartate + L-Glutamine → PPi + AMP + L-Glutamate + 2 H+ + L-Asparagine | cytosol | 6.3.5.4 | 321956_._7_._peg_._833 or 321956_._7_._peg_._834 | -
L-Glutamate:ammonia ligase (ADP-forming) | ATP + NH3 + L-Glutamate → ADP + Phosphate + L-Glutamine + H+ | cytosol | 6.3.1.2 | 321956_._7_._peg_._1344 | -
L-Aspartate:2-oxoglutarate aminotransferase | L-Glutamate + Oxaloacetate → 2-Oxoglutarate + L-Aspartate | cytosol | 2.6.1.1 | - | -
L-Aspartate:ammonia ligase (AMP-forming) | ATP + NH3 + L-Aspartate → PPi + AMP + 2 H+ + L-Asparagine | cytosol | 6.3.1.1, 6.3.5.4 | 321956_._7_._peg_._1080 | -
L-glutamate:NAD+ oxidoreductase (transaminating) | NAD + 2 L-Glutamate → NADH + 2-Oxoglutarate + L-Glutamine + H+ | cytosol | 1.4.1.14 | - | -
Carbon-dioxide:ammonia ligase (ADP-forming,carbamate-phosphorylating) | H2O + 2 ATP + CO2 + NH3 ⇌ 2 ADP + Phosphate + 3 H+ + Carbamoylphosphate | cytosol | 6.3.4.16, 6.3.4.16- | 321956_._7_._peg_._309 | -